Central Metabolism in an organism or community that the file does not name
Subsystem of SRR9205586.asm1 (Gibbons-Lab/2021_microbiome_course_data), a genome-scale metabolic model of an organism or community that the file does not name. It holds 8 reactions and 10 genes.
The model file names no subsystems; reactions are grouped by the subsystem or pathway that their identifiers have in BiGG, VMH, KEGG or MetaCyc, so a group may be only a fragment of its pathway.

1. 1,3-propanediol dehydrogenase (13PPDH), EC 1.1.1.202
   3-Hydroxypropanal + H+ + Nicotinamide adenine dinucleotide - reduced <-> 1,3-Propanediol + Nicotinamide adenine dinucleotide  (cytosol)
   Genes: k141_62_3

2. Glycerol-3-phosphate dehydrogenase (FAD) (G3PD), EC 1.1.5.3, 1.1.99.5
   Flavin adenine dinucleotide oxidized + Glycerol 3-phosphate <-> Dihydroxyacetone phosphate + Flavin adenine dinucleotide reduced  (cytosol)
   Genes: k141_62_105

3. Isobutyryl-CoA mutase (IBTMr), EC 5.4.99.13
   Butanoyl-CoA <-> Isobutyryl-CoA  (cytosol)
   Genes: k141_28_166

4. Inositol 2-dehydrogenase (INS2D), EC 1.1.1.18
   Myo-Inositol + Nicotinamide adenine dinucleotide -> 2-Inosose + H+ + Nicotinamide adenine dinucleotide - reduced  (cytosol)
   Genes: k141_58_210

5. 3-oxoacid CoA-transferase (Succinyl-CoA: acetoacetate) (OCOAT1), EC 2.8.3.5
   Acetoacetate + Succinyl-CoA <-> Acetoacetyl-CoA + Succinate  (cytosol)
   Genes: k141_88_205

6. Fumarate reductase / succinate dehydrogenase (irreversible) (periplasmic, membrane potential dissipating) (FRD2rpp)
   2 H+ [periplasm] + Menaquinone 8 [cytosol] + Succinate [cytosol] -> Fumarate [cytosol] + 2 H+ [cytosol] + Menaquinol 8 [cytosol]
   Genes: k141_67_24 or (k141_58_122 and k141_58_123 and k141_58_124)

7. Pyruvate,phosphate dikinase. (PPDK), EC 2.7.9.1
   ATP + Phosphate + Pyruvate -> AMP + H+ + Phosphoenolpyruvate + Diphosphate  (cytosol)
   Genes: k141_66_255

8. Vinylacetyl-CoA Delta-isomerase (VACOAI), EC 5.3.3.3
   Vinylacetyl-CoA <-> Crotonoyl-CoA  (cytosol)